One subsystem of SRR22360825_bin.2 (ParkinsonLab/Chicken_microbiome), a genome-scale metabolic model of an organism or community that the file does not name: 8 reactions and 2 genes.

reaction | equation | compartment | EC | gene rule | PMID
L-Aspartate:2-oxoglutarate aminotransferase | 2-Oxoglutarate + L-Aspartate <-> L-Glutamate + Oxaloacetate | cytosol | 2.6.1.1 | k141_109646_2943_1786 | -
L-Phenylalanine:2-oxoglutarate aminotransferase | 2-Oxoglutarate + L-Phenylalanine <-> L-Glutamate + Phenylpyruvate | cytosol | 2.6.1.1, 2.6.1.57, 2.6.1.27 | k141_109646_2943_1786 | -
L-Tyrosine:2-oxoglutarate aminotransferase | 2-Oxoglutarate + L-Tyrosine <-> L-Glutamate + p-hydroxyphenylpyruvate | cytosol | 2.6.1.1 | k141_109646_2943_1786 | -
L-Cysteine:2-oxoglutarate aminotransferase | 2-Oxoglutarate + L-Cysteine <-> L-Glutamate + Mercaptopyruvate | cytosol | 2.6.1.1 | k141_109646_2943_1786 | -
L-Cysteate:2-oxoglutarate aminotransferase | 2-Oxoglutarate + L-Cysteate <-> L-Glutamate + 3-Sulfopyruvate | cytosol | 2.6.1.1 | k141_109646_2943_1786 | -
3-Sulfino-L-alanine:2-oxoglutarate aminotransferase | 2-Oxoglutarate + 3-Sulfinoalanine <-> L-Glutamate + 3-Sulfinopyruvate | cytosol | 2.6.1.1 | k141_109646_2943_1786 | -
L-erythro-4-Hydroxyglutamate:2-oxoglutarate aminotransferase | 2-Oxoglutarate + (2S,4R)-2-amino-4-hydroxypentanedioate <-> L-Glutamate + (2R)-2-hydroxy-4-oxopentanedioate | cytosol | 2.6.1.1 | k141_109646_2943_1786 | -
L-Aspartate ammonia-lyase | L-Aspartate -> NH3 + Fumarate | cytosol | 4.3.1.1 | k141_93440_1533_2909 | -

Subsystem: L-glutamate degradation II